One subsystem of 519441.6 (emmamglass/PATHGENN), a genome-scale metabolic model of Streptobacillus moniliformis DSM 12112: 4 reactions and 8 genes.
The model file names no subsystems; reactions are grouped by the subsystem or pathway that their identifiers have in BiGG, VMH, KEGG or MetaCyc, so a group may be only a fragment of its pathway.
Identifiers like bly:A2T55_15800 are KEGG genes, often of other species, which seem to stand in for this genome's matching genes.

- 5-Amino-6--5-phosphoribitylaminouracil + H2O → 4--1-D-Ribitylamino-5-aminouracil + Phosphate in the cytosol. 5-amino-6-(5-phosphoribitylamino)uracil phosphatase (EC 3.1.3.-, 3.1.3.104), encoded by bly:A2T55_15800 or fpd:CTM68_09610 or erm:EYR00_04730 or oih:OB2536 or eml:EMELA_v1c07150.
- H2O + FMN → Riboflavin + Phosphate + H+ in the cytosol. Fmn Hydrolase (EC 3.1.3.-, 3.1.3.102, 3.1.3.2), encoded by erm:EYR00_04730 or smf:Smon_1155.
- ATP + Riboflavin ⇌ ADP + FMN in the cytosol. ATP:riboflavin 5'-phosphotransferase (EC 2.7.1.26), encoded by sbr:SY1_23010 or smf:Smon_0763.
- ATP + FMN → FAD + PPi in the cytosol. ATP:FMN adenylyltransferase (EC 2.7.7.2), encoded by sbr:SY1_23010 or smf:Smon_0763.

Genes: bly:A2T55_15800, fpd:CTM68_09610, erm:EYR00_04730, oih:OB2536, eml:EMELA_v1c07150, smf:Smon_1155, sbr:SY1_23010, smf:Smon_0763

Subsystem: Riboflavin metabolism